One subsystem of KBase model GCF_001038625.1, a genome-scale metabolic model of Clostridium carboxidivorans P7: 3 reactions and 3 genes.
The model file names no subsystems; reactions are grouped by the subsystem or pathway that their identifiers have in BiGG, VMH, KEGG or MetaCyc, so a group may be only a fragment of its pathway.

reaction | equation | compartment | EC | gene rule | PMID
H2Ot5 | H2O [cytosol] => H2O [extracellular space] | several | - | - | -
GLUt2 | L-Glutamate [extracellular space] + H+ [extracellular space] <=> L-Glutamate [cytosol] + H+ [cytosol] | several | - | Ccar_RS12840 and Ccar_RS12860 | -
L-lysine transport out via proton antiport reversible | L-Lysine [cytosol] + H+ [extracellular space] <=> L-Lysine [extracellular space] + H+ [cytosol] | several | - | Ccar_RS05560 | -

Genes: Ccar_RS12840, Ccar_RS12860, Ccar_RS05560

Subsystem: Transport, Vacuolar